bin.8.strict (franciscozorrilla/metaGEM): genome-scale metabolic model of an organism or community that the file does not name
File bin.8.strict.xml in the GitHub repository franciscozorrilla/metaGEM.
Description: This model was built with CarveMe version 1.2.2

The model has 588 reactions, 511 metabolites and 82 genes. Metabolites by compartment: cytosol 361, extracellular space 81, periplasm 69.
The model file names no subsystems; reactions are grouped by the subsystem or pathway that their identifiers have in BiGG, VMH, KEGG or MetaCyc, so a group may be only a fragment of its pathway.

Subsystems (reactions, genes):
- Exchange and demand reactions: 82, 0
- Transport: 59, 10
- Transport, Inner Membrane: 50, 6
- Cofactor and Prosthetic Group Biosynthesis: 41, 6
- Glycerophospholipid metabolism: 36, 0
- Nucleotide Salvage Pathway: 29, 5
- Alternate Carbon Metabolism: 28, 14
- Cell Envelope Biosynthesis: 25, 5
- Transport, extracellular: 20, 4
- Purine and Pyrimidine Biosynthesis: 14, 4
- Methionine Metabolism: 13, 4
- Transport, Outer Membrane Porin: 13, 0
- Valine, leucine, and isoleucine metabolism: 10, 5
- Tyrosine, Tryptophan, and Phenylalanine Metabolism: 10, 2
- Fatty Acid Metabolism: 10, 1
- Membrane Metabolism: 9, 0
- Threonine and Lysine Metabolism: 8, 1
- Glycolysis / Gluconeogenesis: 8, 3
- Membrane Lipid Metabolism: 7, 1
- Pentose phosphate pathway: 7, 2
- Oxidative Phosphorylation: 6, 1
- Reactions with no subsystem: 6, 3
- Pyruvate metabolism: 5, 2
- Citric Acid Cycle: 5, 2
- Cysteine Metabolism: 4, 3
- Aromatic Compound degradation: 4, 0
- Galactose metabolism: 4, 1
- Glycine and Serine Metabolism: 4, 2
- Inorganic Ion Transport and Metabolism: 4, 1
- Carbohydrates and related molecules: 3, 3
- Methylglyoxal Metabolism: 3, 3
- Arginine and proline metabolism: 3, 1
- Folate Metabolism: 3, 0
- Glutamate metabolism: 3, 4
- Vitamins and Cofactor Biosynthesis: 3, 1
- Nucleotides and nucleic acids: 3, 0
- Nucleotide Metabolism: 2, 2
- Nucleotides: 2, 1
- Purine metabolism: 2, 0
- Alanine and Aspartate Metabolism: 2, 2
- Starch and sucrose metabolism: 2, 3
- Folate biosynthesis: 2, 0
- Glucan Metabolism: 2, 1
- Xylan Metabolism: 2, 1
- 3PG transport: 1, 0
- Murein Recycling: 1, 0
- IMP Biosynthesis: 1, 0
- Glycerolipid metabolism: 1, 1
- Ubiquinone Biosynthesis: 1, 0
- Nitrogen metabolism: 1, 0
- Cellulose Metabolism: 1, 1
- Pyrimidine metabolism: 1, 1
- Fatty acid synthesis: 1, 0
- Iron uptake and metabolism: 1, 0
- Butanoate metabolism: 1, 0
- Tyrosine metabolism: 1, 1
- Glycine, serine, alanine, and threonine metabolism: 1, 1
- Energy Metabolism: 1, 0
- Terpenoid backbone biosynthesis: 1, 0
- Laminarine Metabolism: 1, 1
- Polyprenyl Metabolism: 1, 1
- Inositol phosphate metabolism: 1, 1
- Amino Acid Metabolism: 1, 1
- Anaplerotic Reactions: 1, 1
- Propanoate metabolism: 1, 2
- Respiration: 1, 1
- Histidine metabolism: 1, 0
- Raffinose Metabolism: 1, 1
- Alternate Carbon source: 1, 1
- Cell wall biosynthesis: 1, 0
- Amino acids and related molecules: 1, 1
- Biomass and maintenance functions: 1, 0
- Stickland Reaction: 1, 0
- Lysine biosynthesis: 1, 0

Biomass reaction Biomass reaction: 0.000215957 10-Formyltetrahydrofolate + 0.497466 L-Alanine + 0.000215957 S-Adenosyl-L-methionine + 0.286451 L-Arginine + 0.233442 L-Asparagine + 0.233442 L-Aspartate + 52.4155 ATP + 0.00504062 Calcium + 0.00504062 Chloride + 0.000557809 Coenzyme A + 9.68419e-05 Co2+ + 0.129292 CTP + 0.000686609 Cu2+ + 0.0886878 L-Cysteine + 0.0253397 DATP + 0.0261638 DCTP + 0.0261638 DGTP + 0.0253397 DTTP + 0.000215957 Flavin adenine dinucleotide oxidized + 0.00650293 Fe2+ + 0.00756142 Fe3+ + 0.254849 L-Glutamine + 0.254849 L-Glutamate + 0.59329 Glycine + 0.208303 GTP + 47.0666 H2O + 0.0917461 L-Histidine + 0.281354 L-Isoleucine + 0.189029 Potassium + 0.436303 L-Leucine + 0.332324 L-Lysine + 0.148832 L-Methionine + 0.00840103 Magnesium + 0.000215957 5,10-Methylenetetrahydrofolate + 0.000669178 Mn2+ + 9.68419e-05 Menaquinol 8 + 0.00177318 Nicotinamide adenine dinucleotide + 0.000432883 Nicotinamide adenine dinucleotide phosphate + 0.179414 L-Phenylalanine + 0.214074 L-Proline + 0.000215957 Pyridoxal 5'-phosphate + 0.000215957 Riboflavin + 0.208977 L-Serine + 0.004201 Sulfate + 0.000215957 5,6,7,8-Tetrahydrofolate + 0.000215957 Thiamine diphosphate + 0.245675 L-Threonine + 0.0550478 L-Tryptophan + 0.133541 L-Tyrosine + 0.0968419 Undecaprenyl-diphospho-N-acetylmuramoyl-(N-acetylglucosamine)-L-ala-D-glu-meso-2,6-diaminopimeloyl-D-ala-D-ala + 0.139553 UTP + 0.409798 L-Valine + 0.000330231 Zinc => 52.2462 ADP + 52.2462 H+ + 52.242 Phosphate + 0.749462 Diphosphate